Cell wall biosynthesis in Shigella sonnei 4822 66
Subsystem of AGORA2 Shigella sonnei 4822 66, a genome-scale metabolic model of Shigella sonnei 4822 66, version 2.01. It holds 35 reactions and 21 genes.

- Ethanolamine -> Acetaldehyde + Ammonium in the cytosol. Ethanolamine ammonia-lyase (EC 4.3.1.7), encoded by BD96_RS09910. Rhea 15316; KEGG R00749; MetaNetX MNXR97968.
- Acetyl-CoA + D-Glucosamine 1-phosphate -> N-Acetyl-D-glucosamine 1-phosphate + Coenzyme A + proton in the cytosol. glucosamine-1-phosphate N-acetyltransferase (EC 2.3.1.157), encoded by 766164.3.4067_5_4.peg. MetaNetX MNXR2417.
- ATP + Ammonium + Undecaprenyl-diphospho-N-acetylmuramoyl-(N-acetylglucosamine)-L-alanyl-D-glutamyl-L-lysyl-D-alanyl-D-alanine -> ADP + proton + hydrogenphosphate + Undecaprenyl-diphospho-N-acetylmuramoyl-(N-acetylglucosamine)-L-alanyl-D-glutaminyl-L-lysyl-D-alanyl-D-alanine in the cytosol. glutamine synthetase (uaaAgld) (EC 6.3.1.2), encoded by BD96_RS02615. MetaNetX MNXR83019.
- Glycerol 3-phosphate + fa6coa,Iso-C16:0 CoA Isohexadecanoyl-CoA <-> 1-hexadecanoyl-sn-glycerol 3-phosphate + Coenzyme A in the cytosol. Hexadecanoyl(palmitoyl)-glycerol-3-phosphate O-acyltransferase, encoded by BD96_RS01755 or (BD96_RS06750 and BD96_RS15740). MetaNetX MNXR80496.
- D-Glucosamine 1-phosphate <-> D-Glucosamine 6-phosphate in the cytosol. phosphoglucosamine mutase (EC 5.4.2.10), encoded by 766164.3.3448_3.peg. MetaNetX MNXR4183.
- Glycerol 3-phosphate + Stearoyl-CoA (n-C18:0CoA) -> 1-octadecanoyl-sn-glycerol 3-phosphate + Coenzyme A in the cytosol. Stearoyl-glycerol-3-phosphate O-acyltransferase, encoded by BD96_RS01755 or (BD96_RS15740 and BD96_RS06750). MetaNetX MNXR92341.
- Glycerol 3-phosphate + Tetradecanoyl-CoA (n-C14:0CoA) <-> 1-tetradecanoyl-sn-glycerol 3-phosphate + Coenzyme A in the cytosol. Tetradecanoyl-CoA(myristoyl)-glycerol-3-phosphate O-acyltransferase, encoded by BD96_RS01755 or (BD96_RS06750 and BD96_RS15740). MetaNetX MNXR28660.
- dTDP-4-dehydro-6-deoxy-alpha-D-glucose(2-) + L-glutamate -> 2-Oxoglutarate + dTDP-4-amino-4,6-dideoxy-D-galactose in the cytosol. dTDP-4-amino-4,6-dideoxy-D-glucose transaminase (EC 2.6.1.59), encoded by BD96_RS03020. MetaNetX MNXR76035.
- Acetyl-CoA + dTDP-4-amino-4,6-dideoxy-D-galactose -> Coenzyme A + dTDP-4-acetamido-4,6-dideoxy-D-galactose + proton in the cytosol. dTDP-4-amino-4,6-dideoxy-D-glucose acetyltransferase (EC 2.3.1.210), encoded by BD96_RS03025. MetaNetX MNXR94268.
- dTDP-4-dehydro-6-deoxy-alpha-D-glucose(2-) -> dTDP-4-dehydro-6-deoxy-L-mannose(2-) in the cytosol. DTDP-4-Dehydrorhamnose 3, 5-Epimerase (EC 5.1.3.13), no gene assigned. MetaNetX MNXR74752.
- Myristoyllipoteichoic acid (n=24), linked, unsubstituted + 24 UDP-N-acetyl-alpha-D-glucosamine(2-) <-> 24 proton + Myristoyllipoteichoic acid (n=24), linked, N-acetyl-D-glucosamine + 24 UDP in the cytosol. myristoyl-lipoteichoic acid synthesis (n=24), linked, N-acetylglucosamine substituted (EC 2.7.8.-), encoded by BD96_RS03055. MetaNetX MNXR67455.
- Palmitoyllipoteichoic acid (n=24), linked, unsubstituted + 24 UDP-N-acetyl-alpha-D-glucosamine(2-) <-> 24 proton + Palmitoyllipoteichoic acid (n=24), linked, N-acetyl-D-glucosamine + 24 UDP in the cytosol. palmitoyl-lipoteichoic acid synthesis (n=24), linked, N-acetylglucosamine substituted (EC 2.7.8.-), encoded by BD96_RS03055. MetaNetX MNXR67454.
- Stearoyllipoteichoic acid (n=24), linked, unsubstituted + 24 UDP-N-acetyl-alpha-D-glucosamine(2-) <-> 24 proton + Stearoyllipoteichoic acid (n=24), linked, N-acetyl-D-glucosamine + 24 UDP in the cytosol. stearoyl-lipoteichoic acid synthesis (n=24), linked, N-acetylglucosamine substituted (EC 2.7.8.-), encoded by BD96_RS03055. MetaNetX MNXR67456.
- Anteisopentadecanoyllipoteichoic acid (n=24), linked, unsubstituted + 24 UDP-N-acetyl-alpha-D-glucosamine(2-) <-> Anteisopentadecanoyllipoteichoic acid (n=24), linked, N-acetyl-D-glucosamine + 24 proton + 24 UDP in the cytosol. anteisopentadecanoyl-lipoteichoic acid synthesis (n=24), linked, N-acetylglucosamine substituted (EC 2.7.8.-), encoded by BD96_RS03055. MetaNetX MNXR67461.
- Anteisoheptadecanoyllipoteichoic acid (n=24), linked, unsubstituted + 24 UDP-N-acetyl-alpha-D-glucosamine(2-) <-> Anteisoheptadecanoyllipoteichoic acid (n=24), linked, N-acetyl-D-glucosamine + 24 proton + 24 UDP in the cytosol. anteisoheptadecanoyl-lipoteichoic acid synthesis (n=24), linked, N-acetylglucosamine substituted (EC 2.7.8.-), encoded by BD96_RS03055. MetaNetX MNXR67458.
- Isotetradecanoyllipoteichoic acid (n=24), linked, unsubstituted + 24 UDP-N-acetyl-alpha-D-glucosamine(2-) <-> 24 proton + Isotetradecanoyllipoteichoic acid (n=24), linked, N-acetyl-D-glucosamine + 24 UDP in the cytosol. isotetradecanoyl-lipoteichoic acid synthesis (n=24), linked, N-acetylglucosamine substituted (EC 2.7.8.-), encoded by BD96_RS03055. MetaNetX MNXR67459.
- Isopentadecanoyllipoteichoic acid (n=24), linked, unsubstituted + 24 UDP-N-acetyl-alpha-D-glucosamine(2-) <-> 24 proton + Isopentadecanoyllipoteichoic acid (n=24), linked, N-acetyl-D-glucosamine + 24 UDP in the cytosol. isopentadecanoyl-lipoteichoic acid synthesis (n=24), linked, N-acetylglucosamine substituted (EC 2.7.8.-), encoded by BD96_RS03055. MetaNetX MNXR67460.
- Isohexadecanoyllipoteichoic acid (n=24), linked, unsubstituted + 24 UDP-N-acetyl-alpha-D-glucosamine(2-) <-> 24 proton + Isohexadecanoyllipoteichoic acid (n=24), linked, N-acetyl-D-glucosamine + 24 UDP in the cytosol. isohexadecanoyl-lipoteichoic acid synthesis (n=24), linked, N-acetylglucosamine substituted (EC 2.7.8.-), encoded by BD96_RS03055. MetaNetX MNXR67462.
- Isoheptadecanoyllipoteichoic acid (n=24), linked, unsubstituted + 24 UDP-N-acetyl-alpha-D-glucosamine(2-) <-> 24 proton + Isoheptadecanoyllipoteichoic acid (n=24), linked, N-acetyl-D-glucosamine + 24 UDP in the cytosol. isoheptadecanoyl-lipoteichoic acid synthesis (n=24), linked, N-acetylglucosamine substituted (EC 2.7.8.-), encoded by BD96_RS03055. MetaNetX MNXR67457.
- proton + Nicotinamide adenine dinucleotide phosphate - reduced + UDP-N-acetyl-3-O-(1-carboxyvinyl)-D-glucosamine -> Nicotinamide adenine dinucleotide phosphate + UDP-N-acetylmuramate in the cytosol. UDP-N-acetylenolpyruvoylglucosamine reductase (EC 1.1.1.158), encoded by BD96_RS05645. MetaNetX MNXR55988.
- L-alanine + ATP + UDP-N-acetylmuramate -> ADP + proton + hydrogenphosphate + UDP-N-acetylmuramoyl-L-alanine in the cytosol. UDP-N-acetylmuramoyl-L-alanine synthetase (EC 6.3.2.8), encoded by BD96_RS20490. MetaNetX MNXR55986.
- ATP + D-Glutamate + UDP-N-acetylmuramoyl-L-alanine -> ADP + proton + hydrogenphosphate + UDP-N-acetylmuramoyl-L-alanyl-D-glutamate in the cytosol. UDP-N-acetylmuramoyl-L-alanyl-D-glutamate synthetase (EC 6.3.2.9), encoded by BD96_RS20505. MetaNetX MNXR5205.
- meso-2,6-Diaminoheptanedioate + ATP + UDP-N-acetylmuramoyl-L-alanyl-D-glutamate -> ADP + proton + hydrogenphosphate + UDP-N-acetylmuramoyl-L-alanyl-D-gamma-glutamyl-meso-2,6-diaminopimelate in the cytosol. UDP-N-acetylmuramoyl-L-alanyl-D-glutamyl-meso-2,6-diaminopimelate synthetase (EC 6.3.2.13), encoded by BD96_RS20520. MetaNetX MNXR5186.
- D-Alanyl-D-alanine + ATP + UDP-N-acetylmuramoyl-L-alanyl-D-gamma-glutamyl-meso-2,6-diaminopimelate -> ADP + proton + hydrogenphosphate + UDP-N-acetylmuramoyl-L-alanyl-D-glutamyl-meso-2,6-diaminopimeloyl-D-alanyl-D-alanine in the cytosol. UDP-N-acetylmuramoyl-L-alanyl-D-glutamyl-meso-2,6-diaminopimeloyl-D-alanyl-D-alanine synthetase (EC 6.3.2.15), no gene assigned. MetaNetX MNXR5251.
- Undecaprenyl phosphate + UDP-N-acetylmuramoyl-L-alanyl-D-glutamyl-meso-2,6-diaminopimeloyl-D-alanyl-D-alanine -> Undecaprenyl-diphospho-N-acetylmuramoyl-L-alanyl-D-glutamyl-meso-2,6-diaminopimeloyl-D-alanyl-D-alanine + UMP in the cytosol. phospho-N-acetylmuramoyl-pentapeptide-transferase (meso-2,6-diaminopimelate) (EC 2.7.8.13), encoded by BD96_RS20510. MetaNetX MNXR4101.
- UDP-N-acetyl-alpha-D-glucosamine(2-) + Undecaprenyl-diphospho-N-acetylmuramoyl-L-alanyl-D-glutamyl-meso-2,6-diaminopimeloyl-D-alanyl-D-alanine -> proton + Undecaprenyl-diphospho-N-acetylmuramoyl-(N-acetylglucosamine)-L-ala-D-glu-meso-2,6-diaminopimeloyl-D-ala-D-ala + UDP in the cytosol. UDP-N-acetylglucosamine-N-acetylmuramyl-(pentapeptide)pyrophosphoryl-undecaprenol N-acetylglucosamine transferase (EC 2.4.1.227), encoded by BD96_RS20495. MetaNetX MNXR55985.
- ATP + Ammonium + Undecaprenyl-diphospho-N-acetylmuramoyl-(N-acetylglucosamine)-L-ala-D-glu-meso-2,6-diaminopimeloyl-D-ala-D-ala -> ADP + proton + hydrogenphosphate + Undecaprenyl-diphospho-N-acetylmuramoyl-(N-acetylglucosamine)-L-alanyl-D-glutaminyl-meso-2,6-diaminopimeloyl-D-alanyl-D-alanine in the cytosol. glutamine synthetase (uaagmda) (EC 6.3.1.2), encoded by BD96_RS02615. MetaNetX MNXR83021.
- Peptidoglycan polymer (n-1 subunits) + proton + Undecaprenyl-diphospho-N-acetylmuramoyl-(N-acetylglucosamine)-L-ala-D-glu-meso-2,6-diaminopimeloyl-D-ala-D-ala -> Peptidoglycan polymer (n subunits) + Carbon dioxide + Undecaprenyl diphosphate in the cytosol. Peptidoglycan subunit synthesis, encoded by BD96_RS05145 or BD96_RS20215. MetaNetX MNXR67415.
- Water + Undecaprenyl diphosphate -> proton + hydrogenphosphate + Undecaprenyl phosphate in the cytosol. undecaprenyl-diphosphatase (EC 3.6.1.27), encoded by BD96_RS06760. MetaNetX MNXR55989.
- UDP-N-acetyl-alpha-D-glucosamine(2-) + Undecaprenyl phosphate -> UMP + Undecaprenyl diphospho N-acetyl-glucosamine in the cytosol. UDP-N-acetylglucosamine:undecaprenylphosphate N-acetylglucosamine -1-phosphate transferase (EC 2.7.8.33), encoded by BD96_RS03055. MetaNetX MNXR81467.
- UDP-N-acetylmuramoyl-L-alanyl-gamma-D-glutamyl-L-lysyl-D-alanyl-D-alanine + Undecaprenyl phosphate -> Undecaprenyl-diphospho-N-acetylmuramoyl-L-alanyl-gamma-D-glutamyl-L-lysyl-D-alanyl-D-alanine + UMP in the cytosol. phospho-N-acetylmuramoyl-pentapeptide-transferase (gamma-glutamate) (EC 2.7.8.13), encoded by BD96_RS20510. MetaNetX MNXR55822.
- Undecaprenyl-diphospho-N-acetylmuramoyl-L-alanyl-gamma-D-glutamyl-L-lysyl-D-alanyl-D-alanine + UDP-N-acetyl-alpha-D-glucosamine(2-) -> proton + Undecaprenyl-diphospho-N-acetylmuramoyl-(N-acetylglucosamine)-L-alanyl-gamma-D-glutamyl-L-lysyl-D-alanyl-D-alanine + UDP in the cytosol. UDP-N-acetylglucosamine-N-acetylmuramyl-(pentapeptide)pyrophosphoryl-undecaprenol N-acetylglucosamine transferase (EC 2.4.1.227), encoded by BD96_RS20495. MetaNetX MNXR55984.
- ATP + Ammonium + Undecaprenyl-diphospho-N-acetylmuramoyl-(N-acetylglucosamine)-L-alanyl-gamma-D-glutamyl-L-lysyl-D-alanyl-D-alanine -> ADP + proton + hydrogenphosphate + Undecaprenyl-diphospho-N-acetylmuramoyl-(N-acetylglucosamine)-L-alanyl-D-isoglutaminyl-L-lysyl-D-alanyl-D-alanine in the cytosol. glutamine synthetase (uaaGgla) (EC 6.3.1.2), encoded by BD96_RS02615. MetaNetX MNXR83020.
- Farnesyl diphosphate + 8 Isopentenyl diphosphate -> 8 Diphosphate + Undecaprenyl diphosphate in the cytosol. Undecaprenyl diphosphate synthase (EC 2.5.1.31), encoded by BD96_RS20095. MetaNetX MNXR55990.
- 2-Octaprenyl-6-methoxy-1,4-benzoquinone + S-Adenosyl-L-methionine -> 2-Octaprenyl-3-methyl-6-methoxy-1,4-benzoquinone + S-Adenosyl-L-homocysteine + proton in the cytosol. URFGTT (EC 2.1.1.-), encoded by 766164.3.4172_13.peg. MetaNetX MNXR56039.

Genes: BD96_RS03055, BD96_RS09910, 766164.3.4067_5_4.peg, BD96_RS02615, BD96_RS01755, BD96_RS06750, BD96_RS15740, BD96_RS20510, BD96_RS05145, BD96_RS20215, 766164.3.3448_3.peg, BD96_RS03025, BD96_RS03020, BD96_RS20520, BD96_RS20495, BD96_RS20505, BD96_RS20490, BD96_RS05645, BD96_RS06760, BD96_RS20095, 766164.3.4172_13.peg